A KEGG organism pathway
Organism: Methanobrevibacter millerae (Prokaryotes > Archaea > Methanobacteriota > Methanobrevibacter)
Derived from the reference map by orthology, which does not show that the pathway is active here.

## Reactions
* Acetoacetyl-[acp] => (3R)-3-Hydroxybutanoyl-[acyl-carrier protein]. (3R)-3-Hydroxybutanoyl-[acyl-carrier protein] + NADP+ <=> Acetoacetyl-[acp] + NADPH + H+ (R04533, EC 1.1.1.100). Catalysed by 3-oxoacyl-[acyl-carrier protein] reductase: fabG (sm9_0890).
* 3-Oxohexanoyl-[acp] => (3R)-3-Hydroxyhexanoyl-[acyl-carrier protein]. (3R)-3-Hydroxyhexanoyl-[acyl-carrier protein] + NADP+ <=> 3-Oxohexanoyl-[acp] + NADPH + H+ (R04953, EC 1.1.1.100). Catalysed by 3-oxoacyl-[acyl-carrier protein] reductase: fabG.
* 3-Oxooctanoyl-[acp] => (3R)-3-Hydroxyoctanoyl-[acyl-carrier protein]. (3R)-3-Hydroxyoctanoyl-[acyl-carrier protein] + NADP+ <=> 3-Oxooctanoyl-[acp] + NADPH + H+ (R04536, EC 1.1.1.100). Catalysed by 3-oxoacyl-[acyl-carrier protein] reductase: fabG.
* 3-Oxodecanoyl-[acp] => (3R)-3-Hydroxydecanoyl-[acyl-carrier protein]. (3R)-3-Hydroxydecanoyl-[acyl-carrier protein] + NADP+ <=> 3-Oxodecanoyl-[acp] + NADPH (R04534, EC 1.1.1.100). Catalysed by 3-oxoacyl-[acyl-carrier protein] reductase: fabG.
* 3-Oxododecanoyl-[acp] => (3R)-3-Hydroxydodecanoyl-[acyl-carrier protein]. (3R)-3-Hydroxydodecanoyl-[acyl-carrier protein] + NADP+ <=> 3-Oxododecanoyl-[acp] + NADPH + H+ (R04964, EC 1.1.1.100). Catalysed by 3-oxoacyl-[acyl-carrier protein] reductase: fabG.
* 3-Oxotetradecanoyl-[acp] => (3R)-3-Hydroxytetradecanoyl-[acyl-carrier protein]. (3R)-3-Hydroxytetradecanoyl-[acyl-carrier protein] + NADP+ <=> 3-Oxotetradecanoyl-[acp] + NADPH + H+ (R04566, EC 1.1.1.100). Catalysed by 3-oxoacyl-[acyl-carrier protein] reductase: fabG.
* 3-Oxohexadecanoyl-[acp] => (3R)-3-Hydroxypalmitoyl-[acyl-carrier protein]. (3R)-3-Hydroxypalmitoyl-[acyl-carrier protein] + NADP+ <=> 3-Oxohexadecanoyl-[acp] + NADPH + H+ (R04543, EC 1.1.1.100). Catalysed by 3-oxoacyl-[acyl-carrier protein] reductase: fabG.
* 3-Oxohexanoyl-CoA <=> Butanoyl-CoA + Acetyl-CoA. Acetyl-CoA + Butanoyl-CoA <=> CoA + 3-Oxohexanoyl-CoA (R01177, EC 2.3.1.9). Catalysed by acetyl-CoA C-acetyltransferase: sm9_1472.
* Acetoacetyl-CoA <=> Acetyl-CoA. 2 Acetyl-CoA <=> CoA + Acetoacetyl-CoA (R00238, EC 2.3.1.9). Catalysed by acetyl-CoA C-acetyltransferase: sm9_1472.
* Hexadecanoic acid => Palmitoyl-CoA. ATP + Hexadecanoic acid + CoA <=> AMP + Palmitoyl-CoA + Diphosphate (R01280, EC 6.2.1.3). Catalysed by long-chain-fatty-acid---CoA ligase: sm9_0643.
* 3-Oxostearoyl-[acp] => (3R)-3-Hydroxyoctadecanoyl-[acyl-carrier protein]. 3-Oxostearoyl-[acp] + NADPH + H+ <=> (3R)-3-Hydroxyoctadecanoyl-[acyl-carrier protein] + NADP+ (R07763, EC 1.1.1.100). Catalysed by 3-oxoacyl-[acyl-carrier protein] reductase: fabG.

Name of this pathway: Fatty acid metabolism - Methanobrevibacter millerae
KEGG pathway mmil01212
Class: Pathway map

## Modules complete in this genome
* beta-Oxidation, acyl-CoA synthesis (M00086)
